S98_minglc_871_04-11-2021 (andreas-wagner-uzh/community-assembly-2022): Propanoate metabolism
Organism: an organism or community that the file does not name
4 reactions.
The model file names no subsystems; reactions are grouped by the subsystem or pathway that their identifiers have in BiGG, VMH, KEGG or MetaCyc, so a group may be only a fragment of its pathway.

1. Propanoate:CoA ligase (AMP-forming) (R01354)
   ATP + ppa <-> PPi + Propionyladenylate  (cytosol)

2. 3-Oxopropanoate:NADP+ oxidoreductase (decarboxylating, (R00740)
   NADP + CoA + 3-Oxopropanoate <-> NADPH + H+ + Malonyl-CoA  (cytosol)

3. Malonyl-CoA:pyruvate carboxyltransferase (R00353)
   Pyruvate + Malonyl-CoA <-> Acetyl-CoA + Oxaloacetate  (cytosol)

4. 1-Aminocyclopropane-1-carboxylate endolyase (deaminating) (R00997)
   H2O + 1-Aminocyclopropane-1-carboxylate <-> NH3 + 2-Oxobutyrate  (cytosol)